Pathway: Taurine and hypotaurine metabolism - Borreliella burgdorferi N40
KEGG pathway bbn00430
Organism: Borreliella burgdorferi N40 (Prokaryotes > Bacteria > Spirochaetota > Borreliella)
Genes are placed on KEGG's reference pathway by orthology. The organism may not use every step.
Class: Metabolism > Metabolism of other amino acids

[Phosphate acetyltransferase-acetate kinase pathway, acetyl-CoA => acetate (module M00579, complete in this genome)]
(1) Acetyl-CoA <=> Acetyl phosphate. Acetyl-CoA + Orthophosphate <=> CoA + Acetyl phosphate (R00230, EC 2.3.1.8). Catalysed by phosphate acetyltransferase: pta (BbuN40_0589).
(2) Acetyl phosphate <=> Acetate. ATP + Acetate <=> ADP + Acetyl phosphate (R00315, EC 2.7.2.1). Catalysed by acetate kinase: ackA (BbuN40_0622).

[Modules complete in this genome]
Phosphate acetyltransferase-acetate kinase pathway, acetyl-CoA => acetate (M00579)
